Butirosin and neomycin biosynthesis in Rhizobium sp. (strain NGR234)
Subsystem of Path2Models BMID000000141777, a genome-scale metabolic model of Rhizobium sp. (strain NGR234). It holds 3 reactions and 7 genes.
The model assigns no subsystems; reactions are grouped by the KEGG pathway of their KEGG reaction, so a group may be only a fragment of its pathway. Arrows are two-way because the pipeline did not curate directions.

1. ATP:D-glucose 6-phosphotransferase, EC 2.7.1.1, 2.7.1.2
   H(+) + beta-D-glucose 6-phosphate(2-) + ADP ⇌ ATP + D-glucopyranose  (intracellular)
   Genes: NGR_c34850

2. FMNH2:NADP+ oxidoreductase, EC 1.5.1.-, 1.5.1.29, 1.5.1.38, 1.5.1.39
   2 H(+) + flavin mononucleotide + NADPH ⇌ FMNH2 + NADP(+)  (intracellular)
   Genes: NGR_b01820 or MetaCyc_GBYN_2553_MONOMER or MetaCyc_GBYN_3880_MONOMER or MetaCyc_GBYN_56_MONOMER or MetaCyc_GBYN_1674_MONOMER or MetaCyc_GBYN_2520_MONOMER

3. FMNH2:NAD+ oxidoreductase, EC 1.5.1.-, 1.5.1.29, 1.5.1.39, 1.5.1.41, 1.5.1.42
   2 H(+) + NADH(2-) + flavin mononucleotide ⇌ FMNH2 + NAD(+)  (intracellular)
   Genes: NGR_b01820